2702.522 (emmamglass/bacterialvaginosis_interactions): genome-scale metabolic model of Gardnerella vaginalis
File 2702.522.sbml in the GitHub repository emmamglass/bacterialvaginosis_interactions.

The model has 831 reactions, 909 metabolites and 427 genes. Metabolites by compartment: cytosol 804, extracellular 105.
The model file names no subsystems; reactions are grouped by the subsystem or pathway that their identifiers have in BiGG, VMH, KEGG or MetaCyc, so a group may be only a fragment of its pathway.

Subsystems (reactions, genes):
- Exchange and demand reactions: 106, 0
- Reactions with no subsystem: 92, 51
- Transport: 65, 0
- Purine metabolism: 60, 55
- Pyrimidine metabolism: 36, 36
- Fatty acid biosynthesis: 33, 7
- Metabolism of xenobiotics by cytochrome P450: 20, 2
- Glycolysis / Gluconeogenesis: 18, 30
- Pentose phosphate pathway: 16, 22
- Cysteine and methionine metabolism: 15, 16
- Phenylalanine, tyrosine and tryptophan biosynthesis: 14, 13
- One carbon pool by folate: 14, 9
- Arginine and proline metabolism: 14, 12
- Starch and sucrose metabolism: 13, 19
- Nicotinate and nicotinamide metabolism: 13, 14
- Glycine, serine and threonine metabolism: 13, 13
- Amino sugar and nucleotide sugar metabolism: 12, 13
- Biosynthesis of unsaturated fatty acids: 11, 3
- Porphyrin and chlorophyll metabolism: 10, 11
- Alanine, aspartate and glutamate metabolism: 9, 13
- Terpenoid backbone biosynthesis: 9, 7
- Pantothenate and CoA biosynthesis: 9, 6
- Thiamine metabolism: 8, 7
- Folate biosynthesis: 8, 5
- Peptidoglycan biosynthesis: 8, 6
- Galactose metabolism: 7, 20
- Fructose and mannose metabolism: 7, 7
- Drug metabolism - other enzymes: 7, 6
- Pentose and glucuronate interconversions: 7, 7
- Phenylalanine metabolism: 7, 10
- Glycerophospholipid metabolism: 7, 6
- Ubiquinone and other terpenoid-quinone biosynthesis: 7, 4
- Sphingolipid metabolism: 6, 8
- Streptomycin biosynthesis: 6, 11
- Glycerolipid metabolism: 6, 7
- Propanoate metabolism: 5, 6
- Tyrosine metabolism: 5, 5
- Selenocompound metabolism: 4, 11
- Riboflavin metabolism: 4, 3
- Aminobenzoate degradation: 4, 5
- Pyruvate metabolism: 4, 4
- Drug metabolism - cytochrome P450: 4, 2
- Valine, leucine and isoleucine degradation: 4, 3
- Primary bile acid biosynthesis: 4, 1
- Vitamin B6 metabolism: 4, 2
- Nitrogen metabolism: 3, 5
- Lysine biosynthesis: 3, 5
- Methane metabolism: 3, 3
- Valine, leucine and isoleucine biosynthesis: 3, 3
- Carbon fixation in photosynthetic organisms: 3, 4
- D-Glutamine and D-glutamate metabolism: 3, 4
- Glyoxylate and dicarboxylate metabolism: 3, 4
- Taurine and hypotaurine metabolism: 3, 2
- Citrate cycle (TCA cycle): 3, 3
- Tryptophan metabolism: 2, 3
- Cyanoamino acid metabolism: 2, 2
- D-Alanine metabolism: 2, 4
- Aminoacyl-tRNA biosynthesis: 2, 4
- Chloroalkane and chloroalkene degradation: 2, 3
- Naphthalene degradation: 2, 2
- Fatty Acid Degradation: 2, 3
- Butanoate metabolism: 2, 2
- Fatty acid elongation: 2, 2
- Inositol phosphate metabolism: 2, 1
- molybdenum cofactor biosynthesis: 2, 4
- Glutathione metabolism: 2, 1
- Biotin metabolism: 2, 1
- Carotenoid biosynthesis: 2, 0
- archaetidylserine and archaetidylethanolamine biosynthesis: 2, 0
- hypotaurine degradation: 2, 0
- pyoverdine I biosynthesis: 2, 0
- lactose degradation II: 1, 6
- Phenylpropanoid biosynthesis: 1, 2
- Biosynthesis of ansamycins: 1, 2
- Glycosphingolipid biosynthesis - ganglio series: 1, 4
- Ascorbate and aldarate metabolism: 1, 1
- Butirosin and neomycin biosynthesis: 1, 1
- ribose phosphorylation: 1, 1
- phenazine-1-carboxylate biosynthesis: 1, 1
- cyanate degradation: 1, 1
- Limonene and pinene degradation: 1, 1
- Caprolactam degradation: 1, 1
- S-methyl-5'-thioadenosine degradation III: 1, 1
- Steroid hormone biosynthesis: 1, 1
- Histidine metabolism: 1, 1
- enterobacterial common antigen biosynthesis: 1, 1
- Styrene degradation: 1, 2
- Sulfur metabolism: 1, 1
- Synthesis and degradation of ketone bodies: 1, 1
- Chlorocyclohexane and chlorobenzene degradation: 1, 1
- superpathway of seleno-compound metabolism: 1, 2
- base-degraded thiamine salvage: 1, 1
- Retinol metabolism: 1, 1
- L-methionine biosynthesis IV (archaea): 1, 0
- assimilatory sulfate reduction II: 1, 0
- indole-3-acetate degradation: 1, 0
- L-proline biosynthesis II (from arginine): 1, 0
- fructoselysine and psicoselysine degradation: 1, 0
- superpathway of ergosterol biosynthesis I: 1, 0
- poly(ribitol phosphate) wall teichoic acid biosynthesis I (B. subtilis): 1, 0
- cellulose degradation I (cellulosome): 1, 0
- nitrite-dependent anaerobic methane oxidation: 1, 0
- iron reduction and absorption: 1, 0
- nitrogen fixation II (flavodoxin): 1, 0
- hydrogen production I: 1, 0
- 1,3-propanediol biosynthesis (engineered): 1, 0

Biomass reaction Biomass Reaction: 0.4 Protein biosynthesis + 0.15 RNA transcription + 0.05 DNA replication + 0.05 Lipid + 0.2 Cell Wall polymer + 0.2 Cofactor Pool + 20 H2O + 20 ATP => Biomass + 20 ADP + 20 Phosphate